One subsystem of procyoni_protein (tomstoten/bionetwork_project), a genome-scale metabolic model of an organism or community that the file does not name: 3 reactions and 1 gene.
The model file names no subsystems; reactions are grouped by the subsystem or pathway that their identifiers have in BiGG, VMH, KEGG or MetaCyc, so a group may be only a fragment of its pathway.
The model names genes by KEGG entries, such as dex:HWD60_13890. These are probably homologs, not this organism's own genes.

1. (S)-3-Hydroxyisobutyryl-CoA hydro-lyase, EC 4.2.1.17
   Methacrylyl-CoA + H2O <-> (S)-3-Hydroxyisobutyryl-CoA  (cytosol)
   Genes: dex:HWD60_13890

2. Enoyl-Coa Hydratase, 3-Hydroxyisovaleryl-Coa Forming, EC 4.2.1.17
   Dimethylacryloyl-CoA + H2O <-> 3-Hydroxyisovaleryl-CoA  (cytosol)
   Genes: dex:HWD60_13890

3. Unsaturated Acyl-Coa Hydratase, EC 4.2.1.17
   2-methyl-3-hydroxy-butyryl-CoA <-> Tiglyl-CoA + H2O  (cytosol)
   Genes: dex:HWD60_13890

Subsystem: Valine, leucine and isoleucine degradation